Pathway: Metabolic pathways - Rhodococcus sp. NJ-530 (part 2 of 3)
KEGG pathway rhon01100
Organism: Rhodococcus sp. NJ-530 (Prokaryotes > Bacteria > Actinomycetota > Rhodococcus)
The steps and any description are KEGG's general ones. This genome's genes are matched to them by orthology.
Only part of this genome's gene assignments is listed here.

Further reactions
D-Ribose 5-phosphate <=> D-Ribulose 5-phosphate (R01056, EC 5.3.1.6). Catalysed by ribose 5-phosphate isomerase B: EHW12_18785.
GTP <=> Formamidopyrimidine nucleoside triphosphate. GTP + H2O <=> Formamidopyrimidine nucleoside triphosphate (R00428, EC 3.5.4.16). Catalysed by GTP cyclohydrolase IA: folE (EHW12_03280).
Formamidopyrimidine nucleoside triphosphate <=> 2,5-Diaminopyrimidine nucleoside triphosphate. Formamidopyrimidine nucleoside triphosphate + H2O <=> 2,5-Diaminopyrimidine nucleoside triphosphate + Formate (R05046, EC 3.5.4.16). Catalysed by GTP cyclohydrolase IA: folE.
2,5-Diaminopyrimidine nucleoside triphosphate <=> 2,5-Diamino-6-(5'-triphosphoryl-3',4'-trihydroxy-2'-oxopentyl)-amino-4-oxopyrimidine (R05048, EC 3.5.4.16). Catalysed by GTP cyclohydrolase IA: folE.
2,5-Diamino-6-(5'-triphosphoryl-3',4'-trihydroxy-2'-oxopentyl)-amino-4-oxopyrimidine <=> 7,8-Dihydroneopterin 3'-triphosphate. 7,8-Dihydroneopterin 3'-triphosphate + H2O <=> 2,5-Diamino-6-(5'-triphosphoryl-3',4'-trihydroxy-2'-oxopentyl)-amino-4-oxopyrimidine (R04639, EC 3.5.4.16). Catalysed by GTP cyclohydrolase IA: folE.
7,8-Dihydroneopterin <=> 6-(Hydroxymethyl)-7,8-dihydropterin. 7,8-Dihydroneopterin <=> Glycolaldehyde + 6-(Hydroxymethyl)-7,8-dihydropterin (R03504, EC 4.1.2.25). Catalysed by 7,8-dihydroneopterin aldolase/epimerase/oxygenase: folB (EHW12_03290).
6-(Hydroxymethyl)-7,8-dihydropterin <=> 6-Hydroxymethyl-7,8-dihydropterin diphosphate. ATP + 6-(Hydroxymethyl)-7,8-dihydropterin <=> AMP + 6-Hydroxymethyl-7,8-dihydropterin diphosphate (R03503, EC 2.7.6.3). Catalysed by 2-amino-4-hydroxy-6-hydroxymethyldihydropteridine diphosphokinase: folK (EHW12_03295).
6-(Hydroxymethyl)-7,8-dihydropterin <=> Dihydropteroate. 6-(Hydroxymethyl)-7,8-dihydropterin + 4-Aminobenzoate <=> Dihydropteroate + H2O (R03066, EC 2.5.1.15). Catalysed by dihydropteroate synthase: folP (EHW12_03285).
6-Hydroxymethyl-7,8-dihydropterin diphosphate <=> Dihydropteroate. 6-Hydroxymethyl-7,8-dihydropterin diphosphate + 4-Aminobenzoate <=> Diphosphate + Dihydropteroate (R03067, EC 2.5.1.15). Catalysed by dihydropteroate synthase: folP.
Uroporphyrinogen III <=> Precorrin 2. 2 S-Adenosyl-L-methionine + Uroporphyrinogen III <=> 2 S-Adenosyl-L-homocysteine + Precorrin 2 (R03194, EC 2.1.1.107). Catalysed by uroporphyrin-III C-methyltransferase / precorrin-2 dehydrogenase / sirohydrochlorin ferrochelatase: cobA (EHW12_12800).
Precorrin 2 <=> Sirohydrochlorin. Precorrin 2 + NAD+ <=> Sirohydrochlorin + NADH + H+ (R03947, EC 1.3.1.76). Catalysed by uroporphyrin-III C-methyltransferase / precorrin-2 dehydrogenase / sirohydrochlorin ferrochelatase: cobA.
Cobalt-sirohydrochlorin <=> Cobalt-factor III. Cobalt-sirohydrochlorin + S-Adenosyl-L-methionine <=> Cobalt-factor III + S-Adenosyl-L-homocysteine (R05808, EC 2.1.1.151). Catalysed by precorrin-2 C20-methyltransferase / precorrin-3B C17-methyltransferase: cobJ (EHW12_15290).
Cobalt-precorrin 4 <=> Cobalt-precorrin 5A. Cobalt-precorrin 4 + S-Adenosyl-L-methionine <=> Cobalt-precorrin 5A + S-Adenosyl-L-homocysteine (R05810, EC 2.1.1.271). Catalysed by precorrin-4/cobalt-precorrin-4 C11-methyltransferase: cobM (EHW12_15350).
5'-Phosphoribosyl-N-formylglycinamide <=> 2-(Formamido)-N1-(5'-phosphoribosyl)acetamidine. ATP + 5'-Phosphoribosyl-N-formylglycinamide + L-Glutamine + H2O <=> ADP + Orthophosphate + 2-(Formamido)-N1-(5'-phosphoribosyl)acetamidine + L-Glutamate (R04463, EC 6.3.5.3). Catalysed by phosphoribosylformylglycinamidine synthase subunit PurS: purS (EHW12_04965); phosphoribosylformylglycinamidine synthase subunit PurQ / glutaminase: purQ (EHW12_04970).
1-(5'-Phosphoribosyl)-5-amino-4-imidazolecarboxamide <=> 1-(5'-Phosphoribosyl)-5-formamido-4-imidazolecarboxamide. 10-Formyltetrahydrofolate + 1-(5'-Phosphoribosyl)-5-amino-4-imidazolecarboxamide <=> Tetrahydrofolate + 1-(5'-Phosphoribosyl)-5-formamido-4-imidazolecarboxamide (R04560, EC 2.1.2.3). Catalysed by phosphoribosylaminoimidazolecarboxamide formyltransferase / IMP cyclohydrolase: purH (EHW12_21975).
1-(5'-Phosphoribosyl)-5-formamido-4-imidazolecarboxamide <=> IMP. IMP + H2O <=> 1-(5'-Phosphoribosyl)-5-formamido-4-imidazolecarboxamide (R01127, EC 3.5.4.10). Catalysed by phosphoribosylaminoimidazolecarboxamide formyltransferase / IMP cyclohydrolase: purH.
15-cis-Phytoene <=> all-trans-Phytofluene. 15-cis-Phytoene + Acceptor <=> all-trans-Phytofluene + Reduced acceptor (R09692, EC 1.3.99.28, 1.3.99.29, 1.3.99.31). Catalysed by phytoene desaturase: crtI (EHW12_17220).
all-trans-Phytofluene <=> all-trans-zeta-Carotene. all-trans-Phytofluene + Acceptor <=> all-trans-zeta-Carotene + Reduced acceptor (R04787, EC 1.3.99.28, 1.3.99.29, 1.3.99.31). Catalysed by phytoene desaturase: crtI.
all-trans-zeta-Carotene <=> all-trans-Neurosporene. all-trans-zeta-Carotene + Reduced acceptor + Oxygen <=> all-trans-Neurosporene + 2 H2O + Acceptor (R04798, EC 1.3.99.26, 1.3.99.28, 1.3.99.31). Catalysed by phytoene desaturase: crtI.
all-trans-Neurosporene <=> Lycopene. all-trans-Neurosporene + Reduced acceptor + Oxygen <=> Lycopene + Acceptor + 2 H2O (R04800, EC 1.3.99.26, 1.3.99.31). Catalysed by phytoene desaturase: crtI.
Phosphoenolpyruvate <=> Pyruvate. ATP + Pyruvate <=> ADP + Phosphoenolpyruvate (R00200, EC 2.7.1.40). Catalysed by pyruvate kinase: pyk (EHW12_16265).
Dolichyl phosphate D-mannose + [Protein]-L-serine <=> (Man)1 (Ser/Thr)1. Dolichyl phosphate D-mannose + [Protein]-L-serine <=> Dolichyl phosphate + G13027 (R07620, EC 2.4.1.109). Catalysed by dolichyl-phosphate-mannose-protein mannosyltransferase: EHW12_21710.
5-Aminopentanoate <=> 5-Oxopentanoate. 5-Aminopentanoate + 2-Oxoglutarate <=> 5-Oxopentanoate + L-Glutamate (R02274, EC 2.6.1.48). Catalysed by 4-aminobutyrate aminotransferase / (S)-3-amino-2-methylpropionate transaminase / 5-aminovalerate transaminase: gabT (EHW12_02995), gabT (EHW12_27545).
(1R,6R)-6-Hydroxy-2-succinylcyclohexa-2,4-diene-1-carboxylate <=> 2-Succinylbenzoate. 2-Succinylbenzoate + H2O <=> (1R,6R)-6-Hydroxy-2-succinylcyclohexa-2,4-diene-1-carboxylate (R04031, EC 4.2.1.113). Catalysed by o-succinylbenzoate synthase: EHW12_08385.
L-2-Aminoadipate 6-semialdehyde <=> L-2-Aminoadipate (R13037). Catalysed by L-aminoadipate-semialdehyde dehydrogenase: EHW12_10425.
Precorrin 2 <=> Precorrin 3A. S-Adenosyl-L-methionine + Precorrin 2 <=> S-Adenosyl-L-homocysteine + Precorrin 3A + H+ (R03948, EC 2.1.1.130). Catalysed by precorrin-2 C20-methyltransferase / precorrin-3B C17-methyltransferase: cobJ.
Precorrin 3A <=> Precorrin 3B. Precorrin 3A + Oxygen + NADH + H+ <=> Precorrin 3B + NAD+ + H2O (R05217, EC 1.14.13.83). Catalysed by precorrin-3B synthase: cobG (EHW12_15280).
Precorrin 3B <=> Precorrin 4. S-Adenosyl-L-methionine + Precorrin 3B <=> S-Adenosyl-L-homocysteine + Precorrin 4 (R05180, EC 2.1.1.131). Catalysed by precorrin-2 C20-methyltransferase / precorrin-3B C17-methyltransferase: cobJ.
Precorrin 4 <=> Precorrin 5. S-Adenosyl-L-methionine + Precorrin 4 <=> S-Adenosyl-L-homocysteine + Precorrin 5 (R05181, EC 2.1.1.133). Catalysed by precorrin-4/cobalt-precorrin-4 C11-methyltransferase: cobM.
5-Aminolevulinate <=> Porphobilinogen. 2 5-Aminolevulinate <=> Porphobilinogen + 2 H2O (R00036, EC 4.2.1.24). Catalysed by porphobilinogen synthase: hemB (EHW12_08115).
3-Ketoglutaryl-[acp] methyl ester <=> 3-Hydroxyglutaryl-[acp] methyl ester. 3-Ketoglutaryl-[acp] methyl ester + NADPH + H+ <=> 3-Hydroxyglutaryl-[acp] methyl ester + NADP+ (R10116, EC 1.1.1.100). Catalysed by 3-oxoacyl-[acyl-carrier protein] reductase: fabG.
3-Ketopimeloyl-[acp] methyl ester <=> 3-Hydroxypimeloyl-[acp] methyl ester. 3-Ketopimeloyl-[acp] methyl ester + NADPH + H+ <=> 3-Hydroxypimeloyl-[acp] methyl ester + NADP+ (R10120, EC 1.1.1.100). Catalysed by 3-oxoacyl-[acyl-carrier protein] reductase: fabG.
2,5-Diamino-6-(5-phospho-D-ribosylamino)pyrimidin-4(3H)-one <=> 5-Amino-6-(5'-phosphoribosylamino)uracil. 2,5-Diamino-6-(5-phospho-D-ribosylamino)pyrimidin-4(3H)-one + H2O <=> 5-Amino-6-(5'-phosphoribosylamino)uracil + Ammonia (R03459, EC 3.5.4.26). Catalysed by diaminohydroxyphosphoribosylaminopyrimidine deaminase / 5-amino-6-(5-phosphoribosylamino)uracil reductase: ribD (EHW12_14660).
5-Amino-6-(5'-phosphoribosylamino)uracil <=> 5-Amino-6-(5'-phospho-D-ribitylamino)uracil. 5-Amino-6-(5'-phospho-D-ribitylamino)uracil + NADP+ <=> 5-Amino-6-(5'-phosphoribosylamino)uracil + NADPH + H+ (R03458, EC 1.1.1.193). Catalysed by diaminohydroxyphosphoribosylaminopyrimidine deaminase / 5-amino-6-(5-phosphoribosylamino)uracil reductase: ribD.
D-Xylulose <=> D-Xylulose 5-phosphate. ATP + D-Xylulose <=> ADP + D-Xylulose 5-phosphate (R01639, EC 2.7.1.17). Catalysed by xylulokinase: xylB (EHW12_22230).
L-Homocysteine <=> L-Methionine. 5-Methyltetrahydrofolate + L-Homocysteine <=> Tetrahydrofolate + L-Methionine (R00946, EC 2.1.1.13). Catalysed by 5-methyltetrahydrofolate--homocysteine methyltransferase: metH (EHW12_15500).
Cob(II)yrinate a,c diamide <=> Adenosyl cobyrinate a,c diamide. 2 ATP + 2 Cob(II)yrinate a,c diamide + [Reduced NADPH---hemoprotein reductase] <=> 2 Triphosphate + 2 Adenosyl cobyrinate a,c diamide + [Oxidized NADPH---hemoprotein reductase] (R12184, EC 2.5.1.17). Catalysed by cob(I)alamin adenosyltransferase: cobO (EHW12_12785).
Dimethylbenzimidazole <=> N1-(5-Phospho-alpha-D-ribosyl)-5,6-dimethylbenzimidazole. Nicotinate D-ribonucleotide + Dimethylbenzimidazole <=> Nicotinate + N1-(5-Phospho-alpha-D-ribosyl)-5,6-dimethylbenzimidazole + H+ (R04148, EC 2.4.2.21). Catalysed by nicotinate-nucleotide--dimethylbenzimidazole phosphoribosyltransferase: cobT (EHW12_17405).
trans-Cinnamate <=> cis-3-(3-Carboxyethenyl)-3,5-cyclohexadiene-1,2-diol. trans-Cinnamate + Oxygen + NADH + H+ <=> cis-3-(3-Carboxyethenyl)-3,5-cyclohexadiene-1,2-diol + NAD+ (R06783, EC 1.14.12.19). Catalysed by 3-phenylpropionate/trans-cinnamate dioxygenase ferredoxin reductase component: EHW12_03895.
trans-2,3-Dihydroxycinnamate <=> 2-Hydroxy-6-ketononatrienedioate. trans-2,3-Dihydroxycinnamate + Oxygen <=> 2-Hydroxy-6-ketononatrienedioate (R06788, EC 1.13.11.16). Catalysed by 2,3-dihydroxyphenylpropionate 1,2-dioxygenase: EHW12_01740.
2-Hydroxy-6-ketononatrienedioate <=> 2-Hydroxy-2,4-pentadienoate. 2-Hydroxy-6-ketononatrienedioate + H2O <=> 2-Hydroxy-2,4-pentadienoate + Fumarate (R06789, EC 3.7.1.14). Catalysed by 2-hydroxy-6-oxonona-2,4-dienedioate hydrolase: EHW12_01745.
p-Tolualdehyde <=> Toluate. p-Tolualdehyde + NADP+ + H2O <=> Toluate + NADPH + H+ (R05289, EC 1.2.1.28). Catalysed by benzaldehyde dehydrogenase (NAD): EHW12_26835.
2-Methylbenzaldehyde <=> o-Toluate. 2-Methylbenzaldehyde + NADP+ + H2O <=> o-Toluate + NADPH + H+ (R05663, EC 1.2.1.28). Catalysed by benzaldehyde dehydrogenase (NAD): EHW12_26835.
3-Methylbenzaldehyde <=> m-Methylbenzoate. 3-Methylbenzaldehyde + NADP+ + H2O <=> m-Methylbenzoate + NADPH + H+ (R05664, EC 1.2.1.28). Catalysed by benzaldehyde dehydrogenase (NAD): EHW12_26835.
Phenylacetic acid <=> Phenylacetyl-CoA. ATP + Phenylacetic acid + CoA <=> AMP + Diphosphate + Phenylacetyl-CoA (R02539, EC 6.2.1.30). Catalysed by phenylacetate-CoA ligase: paaF (EHW12_27450).
Phenylacetyl-CoA <=> 2-(1,2-Epoxy-1,2-dihydrophenyl)acetyl-CoA. Phenylacetyl-CoA + Oxygen + NADPH + H+ <=> 2-(1,2-Epoxy-1,2-dihydrophenyl)acetyl-CoA + H2O + NADP+ (R09838, EC 1.14.13.149). Catalysed by ring-1,2-phenylacetyl-CoA epoxidase subunit PaaC: paaI (EHW12_27465); ring-1,2-phenylacetyl-CoA epoxidase subunit PaaD: paaJ (EHW12_27460); ring-1,2-phenylacetyl-CoA epoxidase subunit PaaE: paaK (EHW12_27455).
3-Oxoadipyl-CoA <=> Succinyl-CoA. Succinyl-CoA + Acetyl-CoA <=> CoA + 3-Oxoadipyl-CoA (R00829, EC 2.3.1.16). Catalysed by acetyl-CoA acyltransferase: EHW12_04200, EHW12_30190.
Glycine <=> Iminoglycine. Glycine + Oxygen <=> Iminoglycine + Hydrogen peroxide (R07463, EC 1.4.3.19). Catalysed by glycine oxidase: thiO (EHW12_07290).
(2S,3R)-3-Hydroxybutane-1,2,3-tricarboxylate <=> Succinate. (2S,3R)-3-Hydroxybutane-1,2,3-tricarboxylate <=> Pyruvate + Succinate (R00409, EC 4.1.3.30). Catalysed by isocitrate/methylisocitrate lyase: aceA (EHW12_07765); methylisocitrate lyase: prpB (EHW12_24875).
ADP <=> dADP. dADP + Thioredoxin disulfide + H2O <=> Thioredoxin + ADP (R02017, EC 1.17.4.1). Catalysed by ribonucleoside-diphosphate reductase alpha chain: nrdE (EHW12_11390).
GDP <=> dGDP. dGDP + Thioredoxin disulfide + H2O <=> GDP + Thioredoxin (R02019, EC 1.17.4.1). Catalysed by ribonucleoside-diphosphate reductase alpha chain: nrdE.
CDP <=> dCDP. dCDP + Thioredoxin disulfide + H2O <=> Thioredoxin + CDP (R02024, EC 1.17.4.1). Catalysed by ribonucleoside-diphosphate reductase alpha chain: nrdE.
UDP <=> dUDP. dUDP + Thioredoxin disulfide + H2O <=> Thioredoxin + UDP (R02018, EC 1.17.4.1). Catalysed by ribonucleoside-diphosphate reductase alpha chain: nrdE.
4-Methyl-2-oxopentanoate + Thiamin diphosphate <=> 3-Methyl-1-hydroxybutyl-ThPP + CO2 (R07601, EC 1.2.4.4). Catalysed by 2-oxoisovalerate dehydrogenase E1 component subunit alpha: pdhA (EHW12_29670).
3-Methyl-1-hydroxybutyl-ThPP + Enzyme N6-(lipoyl)lysine <=> [Dihydrolipoyllysine-residue (2-methylpropanoyl)transferase] S-(3-methylbutanoyl)dihydrolipoyllysine + Thiamin diphosphate (R07602, EC 1.2.4.4). Catalysed by 2-oxoisovalerate dehydrogenase E1 component subunit alpha: pdhA.
[Dihydrolipoyllysine-residue (2-methylpropanoyl)transferase] S-(3-methylbutanoyl)dihydrolipoyllysine <=> 3-Methylbutanoyl-CoA + Enzyme N6-(dihydrolipoyl)lysine. 3-Methylbutanoyl-CoA + Enzyme N6-(dihydrolipoyl)lysine <=> CoA + [Dihydrolipoyllysine-residue (2-methylpropanoyl)transferase] S-(3-methylbutanoyl)dihydrolipoyllysine (R04097, EC 2.3.1.168). Catalysed by 2-oxoisovalerate dehydrogenase E2 component (dihydrolipoyl transacylase): EHW12_29660.
Enzyme N6-(dihydrolipoyl)lysine <=> Enzyme N6-(lipoyl)lysine. Enzyme N6-(dihydrolipoyl)lysine + NAD+ <=> Enzyme N6-(lipoyl)lysine + NADH + H+ (R07618, EC 1.8.1.4). Catalysed by dihydrolipoyl dehydrogenase: lpdA.
D-Mannose 1-phosphate <=> GDP-mannose. GTP + D-Mannose 1-phosphate <=> Diphosphate + GDP-mannose (R00885, EC 2.7.7.13). Catalysed by mannose-1-phosphate guanylyltransferase: EHW12_10635.
Pyruvate <=> L-Alanine. L-Alanine + 2-Oxoglutarate <=> Pyruvate + L-Glutamate (R00258, EC 2.6.1.2). Catalysed by alanine-synthesizing transaminase: EHW12_04975.
Sirohydrochlorin <=> Siroheme. Siroheme + 2 H+ <=> Fe2+ + Sirohydrochlorin (R02864, EC 4.99.1.4). Catalysed by uroporphyrin-III C-methyltransferase / precorrin-2 dehydrogenase / sirohydrochlorin ferrochelatase: cobA.
N-Acetyl-L-glutamate <=> N-Acetyl-L-glutamate 5-phosphate. ATP + N-Acetyl-L-glutamate <=> ADP + N-Acetyl-L-glutamate 5-phosphate (R02649, EC 2.7.2.8). Catalysed by acetylglutamate kinase: argB (EHW12_16005).
3-Methyl-2-oxobutanoic acid <=> 2-Dehydropantoate. 5,10-Methylenetetrahydrofolate + 3-Methyl-2-oxobutanoic acid + H2O <=> Tetrahydrofolate + 2-Dehydropantoate (R01226, EC 2.1.2.11). Catalysed by 3-methyl-2-oxobutanoate hydroxymethyltransferase: panB (EHW12_17915).
3-Dehydroquinate <=> 3-Dehydroshikimate. 3-Dehydroquinate <=> 3-Dehydroshikimate + H2O (R03084, EC 4.2.1.10). Catalysed by 3-dehydroquinate dehydratase II: aroQ (EHW12_14525), aroQ (EHW12_18725).
Shikimate 3-phosphate <=> 5-O-(1-Carboxyvinyl)-3-phosphoshikimate. Phosphoenolpyruvate + Shikimate 3-phosphate <=> Orthophosphate + 5-O-(1-Carboxyvinyl)-3-phosphoshikimate (R03460, EC 2.5.1.19). Catalysed by 3-phosphoshikimate 1-carboxyvinyltransferase: aroA (EHW12_10800).
Acetate <=> Acetyl-CoA. ATP + Acetate + CoA <=> AMP + Diphosphate + Acetyl-CoA (R00235, EC 6.2.1.1). Catalysed by acetyl-CoA synthetase: EHW12_28530.
2-Aminomuconate semialdehyde <=> 2-Aminomuconate. 2-Aminomuconate semialdehyde + NAD+ + H2O <=> 2-Aminomuconate + H+ + NADH (R03889, EC 1.2.1.32). Catalysed by aminomuconate-semialdehyde/2-hydroxymuconate-6-semialdehyde dehydrogenase: EHW12_02420.
2-Oxo-3-hydroxy-4-phosphobutanoate <=> O-Phospho-4-hydroxy-L-threonine. O-Phospho-4-hydroxy-L-threonine + 2-Oxoglutarate <=> 2-Oxo-3-hydroxy-4-phosphobutanoate + L-Glutamate (R05085, EC 2.6.1.52). Catalysed by phosphoserine aminotransferase: EHW12_22925.
IMP <=> Inosine. IMP + H2O <=> Inosine + Orthophosphate (R01126, EC 3.1.3.5). Catalysed by 5'-nucleotidase: EHW12_01530.
AMP <=> Adenosine. AMP + H2O <=> Adenosine + Orthophosphate (R00183, EC 3.1.3.5). Catalysed by 5'-nucleotidase: EHW12_01530.
Thiamin monophosphate <=> Thiamine. Thiamin monophosphate + H2O <=> Thiamine + Orthophosphate (R02135, EC 3.1.3.100). Catalysed by ribosome biogenesis GTPase / thiamine phosphate phosphatase: rsgA (EHW12_01250), rsgA (EHW12_10795).
2-trans,6-trans-Farnesal <=> Farnesoic acid. 2-trans,6-trans-Farnesal + NAD+ + H2O <=> Farnesoic acid + NADH + H+ (R08146, EC 1.2.1.3). Catalysed by aldehyde dehydrogenase (NAD+): EHW12_16445.
Orotidine 5'-phosphate <=> UMP. Orotidine 5'-phosphate <=> UMP + CO2 (R00965, EC 4.1.1.23). Catalysed by orotidine-5'-phosphate decarboxylase: pyrF (EHW12_14580).
N-Formimino-L-glutamate <=> L-Glutamate. N-Formimino-L-glutamate + H2O <=> L-Glutamate + Formamide (R02285, EC 3.5.3.8). Catalysed by formiminoglutamase: hutG (EHW12_25340).
Isocitrate <=> Glyoxylate. Isocitrate <=> Succinate + Glyoxylate (R00479, EC 4.1.3.1). Catalysed by isocitrate/methylisocitrate lyase: aceA.
7,8-Diaminononanoate <=> Dethiobiotin. ATP + 7,8-Diaminononanoate + CO2 <=> ADP + Orthophosphate + Dethiobiotin (R03182, EC 6.3.3.3). Catalysed by dethiobiotin synthetase: bioD (EHW12_16880).
Dethiobiotin <=> Biotin. Dethiobiotin + Sulfur donor + 2 S-Adenosyl-L-methionine + 2 e- + 2 H+ <=> Biotin + 2 L-Methionine + 2 5'-Deoxyadenosine (R01078, EC 2.8.1.6). Catalysed by biotin synthase: bioB (EHW12_16810).
dTMP <=> dTDP. ATP + dTMP <=> ADP + dTDP (R02094, EC 2.7.4.9). Catalysed by dTMP kinase: EHW12_10725.
D-Fructose 6-phosphate <=> D-Glucosamine 6-phosphate. L-Glutamine + D-Fructose 6-phosphate <=> L-Glutamate + D-Glucosamine 6-phosphate (R00768, EC 2.6.1.16). Catalysed by glutamine---fructose-6-phosphate transaminase (isomerizing): glmS (EHW12_09495).
UDP-N-acetyl-alpha-D-glucosamine <=> UDP-N-acetyl-3-(1-carboxyvinyl)-D-glucosamine. Phosphoenolpyruvate + UDP-N-acetyl-alpha-D-glucosamine <=> UDP-N-acetyl-3-(1-carboxyvinyl)-D-glucosamine + Orthophosphate (R00660, EC 2.5.1.7). Catalysed by UDP-N-acetylglucosamine 1-carboxyvinyltransferase: murA (EHW12_19305).
Homogentisate <=> 4-Maleylacetoacetate. Homogentisate + Oxygen <=> 4-Maleylacetoacetate (R02519, EC 1.13.11.5). Catalysed by homogentisate 1,2-dioxygenase: EHW12_23440.
4-Fumarylacetoacetate <=> Acetoacetate + Fumarate. Acetoacetate + Fumarate <=> 4-Fumarylacetoacetate + H2O (R01364, EC 3.7.1.2). Catalysed by fumarylacetoacetase: fahA (EHW12_23450).
Iminoaspartate <=> Quinolinate. Quinolinate + 2 H2O + Orthophosphate <=> Iminoaspartate + Glycerone phosphate (R04292, EC 2.5.1.72). Catalysed by quinolinate synthase: nadA (EHW12_16775).
3-Oxopropanoate <=> Acetyl-CoA. 3-Oxopropanoate + CoA + NAD+ <=> Acetyl-CoA + CO2 + NADH + H+ (R00705, EC 1.2.1.18, 1.2.1.27). Catalysed by malonate-semialdehyde dehydrogenase (acetylating) / methylmalonate-semialdehyde dehydrogenase: mmsA (EHW12_19575), mmsA (EHW12_25890).
3-Oxopropanoate <=> Acetyl-CoA. 3-Oxopropanoate + CoA + NADP+ <=> Acetyl-CoA + CO2 + NADPH + H+ (R00706, EC 1.2.1.18). Catalysed by malonate-semialdehyde dehydrogenase (acetylating) / methylmalonate-semialdehyde dehydrogenase: mmsA.
GTP <=> (8S)-3',8-Cyclo-7,8-dihydroguanosine 5'-triphosphate. GTP + S-Adenosyl-L-methionine + Reduced acceptor <=> (8S)-3',8-Cyclo-7,8-dihydroguanosine 5'-triphosphate + 5'-Deoxyadenosine + L-Methionine + Acceptor (R09394, EC 4.1.99.22). Catalysed by GTP 3',8-cyclase: moaA (EHW12_11330).
3-Aminopropanal <=> beta-Alanine. 3-Aminopropanal + NAD+ + H2O <=> beta-Alanine + NADH + H+ (R00904, EC 1.2.1.3). Catalysed by aldehyde dehydrogenase (NAD+): EHW12_16445.
8-Amino-7-(carboxyamino)nonanoate <=> Dethiobiotin. 8-Amino-7-(carboxyamino)nonanoate + ATP <=> Dethiobiotin + ADP + Orthophosphate (R12934, EC 6.3.3.3). Catalysed by dethiobiotin synthetase: bioD.
dTDP-glucose <=> dTDP-4-oxo-6-deoxy-D-glucose. dTDP-glucose <=> dTDP-4-oxo-6-deoxy-D-glucose + H2O (R06513, EC 4.2.1.46). Catalysed by dTDP-glucose 4,6-dehydratase: rfbB (EHW12_01215).
gamma-L-Glutamyl-L-cysteine + Hercynine <=> gamma-L-Glutamyl-S-(hercyn-2-yl)-L-cysteine S-oxide. Hercynine + gamma-L-Glutamyl-L-cysteine + Oxygen <=> gamma-L-Glutamyl-S-(hercyn-2-yl)-L-cysteine S-oxide + H2O (R11013, EC 1.14.99.50). Catalysed by gamma-glutamyl hercynylcysteine S-oxide synthase: EHW12_21445.
gamma-L-Glutamyl-S-(hercyn-2-yl)-L-cysteine S-oxide <=> S-(Hercyn-2-yl)-L-cysteine S-oxide. gamma-L-Glutamyl-S-(hercyn-2-yl)-L-cysteine S-oxide + H2O <=> S-(Hercyn-2-yl)-L-cysteine S-oxide + L-Glutamate (R11021, EC 3.5.1.118). Catalysed by gamma-glutamyl hercynylcysteine S-oxide hydrolase: egtC (EHW12_21440).
Decaprenol phosphate + UDP-N-acetyl-D-glucosamine <=> GlcNAc-pyrophosphoryldecaprenol. UDP-N-acetyl-D-glucosamine + Decaprenol phosphate <=> UMP + GlcNAc-pyrophosphoryldecaprenol (R12075, EC 2.7.8.35). Catalysed by UDP-GlcNAc:undecaprenyl-phosphate/decaprenyl-phosphate GlcNAc-1-phosphate transferase: EHW12_19365.
Glycolipid 4 <=> Glycolipid 5. UDP-alpha-D-galactofuranose + Glycolipid 4 <=> UDP + Glycolipid 5 (R12080, EC 2.4.1.288). Catalysed by galactofuranosylgalactofuranosylrhamnosyl-N-acetylglucosaminyl-diphospho-decaprenol beta-1,5/1,6-galactofuranosyltransferase: EHW12_01240.
GDP-mannose <=> GDP-4-dehydro-6-deoxy-D-mannose. GDP-mannose <=> GDP-4-dehydro-6-deoxy-D-mannose + H2O (R00888, EC 4.2.1.47). Catalysed by GDPmannose 4,6-dehydratase: gmd (EHW12_06420), gmd (EHW12_06480).
IMP <=> Xanthosine 5'-phosphate. IMP + NAD+ + H2O <=> Xanthosine 5'-phosphate + NADH + H+ (R01130, EC 1.1.1.205). Catalysed by IMP dehydrogenase: guaB (EHW12_09610).
N4-Acetylaminobutanal <=> 4-Acetamidobutanoate. N4-Acetylaminobutanal + NAD+ + H2O <=> 4-Acetamidobutanoate + NADH + H+ (R05050, EC 1.2.1.3). Catalysed by aldehyde dehydrogenase (NAD+): EHW12_16445.
(R)-2-Methylmalate <=> 2-Methylmaleate. (R)-2-Methylmalate <=> 2-Methylmaleate + H2O (R03896, EC 4.2.1.35). Catalysed by 3-isopropylmalate/(R)-2-methylmalate dehydratase large subunit: leuC; 3-isopropylmalate/(R)-2-methylmalate dehydratase small subunit: leuD.
2-Methylmaleate <=> D-erythro-3-Methylmalate. 2-Methylmaleate + H2O <=> D-erythro-3-Methylmalate (R03898, EC 4.2.1.35). Catalysed by 3-isopropylmalate/(R)-2-methylmalate dehydratase large subunit: leuC; 3-isopropylmalate/(R)-2-methylmalate dehydratase small subunit: leuD.
sn-Glycerol 3-phosphate <=> 1-Acyl-sn-glycerol 3-phosphate. sn-Glycerol 3-phosphate + Acyl-CoA <=> 1-Acyl-sn-glycerol 3-phosphate + CoA (R00851, EC 2.3.1.15). Catalysed by glycerol-3-phosphate O-acyltransferase: EHW12_08035.
1,2-Diacyl-sn-glycerol <=> Triacylglycerol. Triacylglycerol + CoA <=> 1,2-Diacyl-sn-glycerol + Acyl-CoA (R02251, EC 2.3.1.20). Catalysed by diacylglycerol O-acyltransferase / trehalose O-mycolyltransferase / mycolyltransferase Ag85: EHW12_17835.
dTDP-4-dehydro-beta-L-rhamnose <=> dTDP-L-rhamnose. dTDP-L-rhamnose + NADP+ <=> dTDP-4-dehydro-beta-L-rhamnose + NADPH + H+ (R02777, EC 1.1.1.133). Catalysed by dTDP-4-dehydrorhamnose reductase: rfbD (EHW12_10625).
2,5-Dioxopentanoate <=> 2-Oxoglutarate. 2,5-Dioxopentanoate + NADP+ + H2O <=> 2-Oxoglutarate + NADPH + H+ (R00264, EC 1.2.1.3). Catalysed by aldehyde dehydrogenase (NAD+): EHW12_16445.
GMP <=> Guanosine. GMP + H2O <=> Guanosine + Orthophosphate (R01227, EC 3.1.3.5). Catalysed by 5'-nucleotidase: EHW12_01530.
delta-Carotene <=> alpha-Carotene (R06962, EC 5.5.1.19). Catalysed by lycopene beta-cyclase: EHW12_14885.
Prephenate <=> Phenylpyruvate. Prephenate <=> Phenylpyruvate + H2O + CO2 (R01373, EC 4.2.1.51). Catalysed by prephenate dehydratase: pheA (EHW12_00895).
4-Aminobutanoate <=> Succinate semialdehyde. 4-Aminobutanoate + 2-Oxoglutarate <=> Succinate semialdehyde + L-Glutamate (R01648, EC 2.6.1.19). Catalysed by 4-aminobutyrate aminotransferase / (S)-3-amino-2-methylpropionate transaminase / 5-aminovalerate transaminase: gabT.
Benzaldehyde <=> Benzoate. Benzaldehyde + NAD+ + H2O <=> Benzoate + NADH + H+ (R01419, EC 1.2.1.28). Catalysed by benzaldehyde dehydrogenase (NAD): EHW12_26835.
L-Arogenate <=> L-Phenylalanine. L-Arogenate <=> L-Phenylalanine + H2O + CO2 (R00691, EC 4.2.1.51). Catalysed by prephenate dehydratase: pheA.
Nitrite <=> Ammonia. Ammonia + 3 NAD+ + 2 H2O <=> Nitrite + 3 NADH + 3 H+ (R00787, EC 1.7.1.15). Catalysed by nitrite reductase (NADH) small subunit: nirD (EHW12_10930).
Hexadecanoic acid <=> Palmitoyl-CoA. ATP + Hexadecanoic acid + CoA <=> AMP + Palmitoyl-CoA + Diphosphate (R01280, EC 6.2.1.3). Catalysed by long-chain-fatty-acid---CoA ligase: EHW12_01980.
Ubiquinone + NADH + H+ => Ubiquinol + NAD+. Ubiquinone + NADH + H+ + 4 H+ <=> Ubiquinol + NAD+ + 4 H+ (R11945, EC 7.1.1.2). Catalysed by NADH-quinone oxidoreductase subunit E: nuoE (EHW12_13355); NADH-quinone oxidoreductase subunit F: nuoF (EHW12_13350); NADH-quinone oxidoreductase subunit H: nuoH (EHW12_13340); NADH-quinone oxidoreductase subunit I: nuoI (EHW12_13335); NADH-quinone oxidoreductase subunit N: nuoN (EHW12_13310).
D-Ribose 5-phosphate + D-Glyceraldehyde 3-phosphate + L-Glutamine <=> Pyridoxal phosphate. D-Ribose 5-phosphate + D-Glyceraldehyde 3-phosphate + L-Glutamine <=> Pyridoxal phosphate + L-Glutamate + 3 H2O + Orthophosphate (R10089, EC 4.3.3.6). Catalysed by pyridoxal 5'-phosphate synthase pdxS subunit: pdxS (EHW12_14100); pyridoxal 5'-phosphate synthase pdxT subunit: pdxT (EHW12_14135).
2-Oxoadipate <=> Glutaryl-CoA. 2-Oxoadipate + CoA + NAD+ <=> Glutaryl-CoA + CO2 + NADH + H+ (R01933, EC 1.2.1.-). Catalysed by dihydrolipoyl dehydrogenase: lpdA.
3-Oxostearoyl-[acp] <=> (3R)-3-Hydroxyoctadecanoyl-[acyl-carrier protein]. 3-Oxostearoyl-[acp] + NADPH + H+ <=> (3R)-3-Hydroxyoctadecanoyl-[acyl-carrier protein] + NADP+ (R07763, EC 1.1.1.100). Catalysed by 3-oxoacyl-[acyl-carrier protein] reductase: fabG.
CoA <=> Acyl-carrier protein. CoA + Apo-[acyl-carrier protein] <=> Adenosine 3',5'-bisphosphate + Acyl-carrier protein (R01625, EC 2.7.8.7). Catalysed by holo-[acyl-carrier protein] synthase: EHW12_21375.
Pantetheine 4'-phosphate <=> Dephospho-CoA. Dephospho-CoA + H2O <=> Pantetheine 4'-phosphate + AMP (R03036, EC 3.6.1.9). Catalysed by nucleoside triphosphate diphosphatase: EHW12_21340.
Acetoacetyl-CoA <=> Acetoacetate. Succinyl-CoA + Acetoacetate <=> Succinate + Acetoacetyl-CoA (R00410, EC 2.8.3.5). Catalysed by 3-oxoacid CoA-transferase subunit A: EHW12_09095, EHW12_26135.
3-Oxopropanoate <=> beta-Alanine. beta-Alanine + 2-Oxoglutarate <=> 3-Oxopropanoate + L-Glutamate (R00908, EC 2.6.1.19). Catalysed by 4-aminobutyrate aminotransferase / (S)-3-amino-2-methylpropionate transaminase / 5-aminovalerate transaminase: gabT.
Propanoyl-CoA <=> 2-Methylacetoacetyl-CoA. Propanoyl-CoA + Acetyl-CoA <=> CoA + 2-Methylacetoacetyl-CoA (R00927, EC 2.3.1.16). Catalysed by acetyl-CoA acyltransferase: EHW12_04200, EHW12_30190.
Propanoyl-CoA <=> Enzyme N6-(S-propyldihydrolipoyl)lysine. Propanoyl-CoA + Enzyme N6-(dihydrolipoyl)lysine <=> CoA + Enzyme N6-(S-propyldihydrolipoyl)lysine (R10998, EC 2.3.1.168). Catalysed by 2-oxoisovalerate dehydrogenase E2 component (dihydrolipoyl transacylase): EHW12_29660.
L-Glutamate <=> L-Glutamine. L-Glutamine + H2O <=> L-Glutamate + Ammonia (R00256, EC 3.5.1.2). Catalysed by glutaminase: glsA (EHW12_13895); phosphoribosylformylglycinamidine synthase subunit PurQ / glutaminase: purQ.
2-Oxoglutarate <=> L-Glutamate. 2 L-Glutamate + NADP+ <=> L-Glutamine + 2-Oxoglutarate + NADPH + H+ (R00114, EC 1.4.1.13). Catalysed by glutamate synthase (NADPH) large chain: EHW12_00215; glutamate synthase (NADPH) small chain: EHW12_00220, EHW12_16270.
Acetate <=> Acetyl adenylate. ATP + Acetate <=> Diphosphate + Acetyl adenylate (R00316, EC 6.2.1.1). Catalysed by acetyl-CoA synthetase: EHW12_28530.
Acetyl adenylate <=> Acetyl-CoA. Acetyl adenylate + CoA <=> AMP + Acetyl-CoA (R00236, EC 6.2.1.1). Catalysed by acetyl-CoA synthetase: EHW12_28530.
Acetaldehyde <=> Acetate. Acetaldehyde + NAD+ + H2O <=> Acetate + NADH + H+ (R00710, EC 1.2.1.3). Catalysed by aldehyde dehydrogenase (NAD+): EHW12_16445.
Pyruvate <=> Acetyl-CoA. Pyruvate + CoA + NAD+ <=> Acetyl-CoA + CO2 + NADH + H+ (R00209, EC 1.2.1.104). Catalysed by dihydrolipoyl dehydrogenase: lpdA; pyruvate dehydrogenase E2 component (dihydrolipoyllysine-residue acetyltransferase): EHW12_24820.
Phosphoenolpyruvate <=> Pyruvate. Nucleoside triphosphate + Pyruvate <=> NDP + Phosphoenolpyruvate (R02320, EC 2.7.1.40). Catalysed by pyruvate kinase: pyk.
2-Oxoglutarate <=> Succinyl-CoA. 2-Oxoglutarate + CoA + NAD+ <=> Succinyl-CoA + CO2 + NADH + H+ (R08549, EC 1.2.1.105). Catalysed by dihydrolipoyl dehydrogenase: lpdA.
D-Glutamate <=> D-Glutamine. D-Glutamine + H2O <=> D-Glutamate + Ammonia (R01579, EC 3.5.1.2). Catalysed by glutaminase: glsA; phosphoribosylformylglycinamidine synthase subunit PurQ / glutaminase: purQ.
Succinate semialdehyde <=> 2,4-Dihydroxyhept-2-enedioate. Succinate semialdehyde + Pyruvate <=> 2,4-Dihydroxyhept-2-enedioate (R01647, EC 4.1.2.52). Catalysed by 4-hydroxy-2-oxoheptanedioate aldolase: EHW12_02685.
